AGORA2 Lactobacillus rhamnosus ATCC 21052: Heme synthesis
Organism: Lactobacillus rhamnosus ATCC 21052
6 reactions and 1 gene.
Reactions are grouped by the subsystem they have in other AGORA2 strains.

1. Ferrochelatase, Cytosol (FCLTc)
   Fe2+ + Protoporphyrin -> 2 H+ + Protoheme  (cytoplasm)
   Genes: HMPREF0541_RS02465

2. glutamate-1-semialdehyde aminotransferase (G1SAT), EC 5.4.3.8
   L-Glutamate 1-semialdehyde <-> 5-Amino-4-oxopentanoate  (cytoplasm)

3. Porphobilinogen Synthase (PPBNGS), EC 4.2.1.24
   2 5-Amino-4-oxopentanoate -> 2 H2O + H+ + Porphobilinogen  (cytoplasm)

4. Hydroxymethylbilane Synthase (HMBS), EC 2.5.1.61, 4.3.1.8
   H2O + 4 Porphobilinogen -> Hydroxymethylbilane + 4 Ammonium  (cytoplasm)

5. Uroporphyrinogen-Iii Synthase (UPP3S), EC 4.2.1.75
   Hydroxymethylbilane -> H2O + Uroporphyrinogen III  (cytoplasm)

6. Uroporphyrinogen Decarboxylase (Uroporphyrinogen Iii) (UPPDC1), EC 4.1.1.37
   4 H+ + Uroporphyrinogen III -> 4 CO2 + Coproporphyrinogen III  (cytoplasm)